Clostridium_sp_M62 (aitorres2/Analysis-of-Metabolic-Interactions-in-a-Synthetic-Consortium-Including-Butyrogenic-Gut-Microbes): glycogen biosynthesis III (from alpha-maltose 1-phosphate)
Organism: an organism or community that the file does not name
10 reactions and 5 genes.

reaction | equation | compartment | EC | gene rule | PMID
rxn00704_c0: alpha-D-Glucose 1-phosphate 1,6-phosphomutase | Glucose-1-phosphate <-> D-glucose-6-phosphate | cytosol | 5.4.2.2, 2.7.5.1 | contig_10_22445_20916 | -
rxn00778_c0: D-Ribose 1,5-phosphomutase | Ribose 1-phosphate <-> ribose-5-phosphate | cytosol | 5.4.2.7, 2.7.5.6 | contig_10_22445_20916 or contig_29_39528_38344 | -
rxn01134_c0: Maltose alpha-D-glucosylmutase | Maltose <-> TRHL | cytosol | 5.4.99.16 | contig_36_58449_56905 | -
rxn15225_c0: Maltose alpha-D-glucosylmutase | alpha-Maltose <-> TRHL | cytosol | 5.4.99.16 | contig_36_58449_56905 | -
rxn15226_c0: Maltose alpha-D-glucosylmutase | beta-Maltose <-> TRHL | cytosol | 5.4.99.16 | contig_36_58449_56905 | -
rxn02379_c0: alpha-D-Hexose 1-phosphate 1,6-phosphomutase | alpha-D-Hexose 1-phosphate <-> alpha-D-Hexose 6-phosphate | cytosol | 5.4.2.2, 2.7.5.1 | contig_10_22445_20916 | -
rxn08605_c0: 1,4-alpha-glucan branching enzyme (glycogen -> bglycogen) | branching glycogen -> Glycogen | cytosol | 2.4.1.18 | contig_16_311419_313179 or contig_35_148103_145884 | -
rxn09399_c0: 1,4-alpha-glucan branching enzyme | Amylose <-> Glycogen | cytosol | 2.4.1.18 | contig_16_311419_313179 or contig_35_148103_145884 | -
rxn12204_c0: alpha-D-glucose 1,6-phosphomutase | Glucose-1-phosphate <-> beta-D-Glucose 6-phosphate | cytosol | 5.4.2.2, 2.7.5.1 | contig_10_22445_20916 | -
rxn15115_c0: D-Ribose 1,5-phosphomutase | Ribose 1-phosphate <-> alpha-D-Ribose 5-phosphate | cytosol | 5.4.2.7, 2.7.5.6 | contig_10_22445_20916 or contig_29_39528_38344 | -

Genes: contig_10_22445_20916, contig_29_39528_38344, contig_36_58449_56905, contig_16_311419_313179, contig_35_148103_145884